Jerby2010_Liver_Metabolism (synthetichealth/synthea): Miscellaneous
Organism: Homo sapiens
8 reactions and 24 genes.

reaction | equation | compartment | EC | gene rule | PMID
PPAn: inorganic diphosphatase, nuclear | H2O + Diphosphate => H+ + 2 Phosphate | nucleus | 3.6.1.1 | - | -
ALCD1: alcohol dehydrogenase (methanol) | Methanol + Nicotinamide adenine dinucleotide <=> Formaldehyde + H+ + Nicotinamide adenine dinucleotide - reduced | cytoplasm | 1.1.1.244 | (ADH7) or (ADH6) or (ADH1C and ADH1A) or (ADH5) or (ADH1B) or (ADHFE1) or (ADH1B and ADH1A) or (PTGR3) or (ADH1A) or (ADH1B and ADH1C) or (PTGR3) or (ADH4) or (ADH1C) | -
H2CO3D: carboxylic acid dissociation | CO2 + H2O <=> carbonic acid | cytoplasm | - | (CA3) or (CA12) or (CA13) or (CA4) or (CA7) or (CA14) or (CA7) or (CA12) or (CA1) or (CA9) or (CA2) | -
H2CO3D2: carboxylic acid dissociation | H+ + Bicarbonate <=> carbonic acid | cytoplasm | - | - | -
PRDXl: Peroxidase (multiple substrates) | Hydrogen peroxide + Methanol => Formaldehyde + 2 H2O | lysosome | 1.11.1.21, 1.11.1.6, 1.11.1.7 | MPO | -
PPAer: inorganic diphosphatase, endoplasmic reticulum | H2O + Diphosphate => H+ + 2 Phosphate | endoplasmic_reticulum | 3.6.1.1 | (G6PC1) or (G6PC3) or (G6PC2) | -
H2CO3Dm: carboxylic acid dissociation | CO2 + H2O <=> carbonic acid | mitochondrion | - | (CA5A) or (CA5B) | -
H2CO3D2m: carboxylic acid dissociation, mitochondrial | H+ + Bicarbonate <=> carbonic acid | mitochondrion | - | - | -